Pathway: Nitrogen cycle - Cellulomonas palmilytica
KEGG pathway cpal01310
Organism: Cellulomonas palmilytica (Prokaryotes > Bacteria > Actinomycetota > Cellulomonas)
Derived from the reference map by orthology, which does not show that the pathway is active here.
Class: Pathway map

Dissimilatory nitrate reduction, nitrate => ammonia (module M00530, partly present):
1. Nitrate => Nitrite. Nitrite + Acceptor + H2O <=> Nitrate + Reduced acceptor (R00798, EC 1.7.99.-). Catalysed by nitrate reductase / nitrite oxidoreductase, alpha subunit: F1D97_02375; nitrate reductase gamma subunit: narI (F1D97_02360). Alternatively: Nitrate + Hydroquinone <=> Nitrite + Quinone + H2O (R09497, EC 1.7.5.1). Catalysed by nitrate reductase / nitrite oxidoreductase, alpha subunit: F1D97_02375; nitrate reductase gamma subunit: narI.
2. Nitrite => Ammonia. Ammonia + 3 NAD+ + 2 H2O <=> Nitrite + 3 NADH + 3 H+ (R00787, EC 1.7.1.15). Catalysed by nitrite reductase (NADH) large subunit: nirD (F1D97_00660), nirB (F1D97_14935); nitrite reductase (NADH) small subunit: nirD (F1D97_14930).

Further reactions:
Nitrite => Nitric oxide. Nitric oxide + H2O + Ferricytochrome c <=> Nitrite + Ferrocytochrome c + H+ (R00783, EC 1.7.2.1). Catalysed by nitrite reductase (NO-forming): F1D97_08925.
Nitrite => Nitric oxide. Nitric oxide + H2O + Oxidized azurin <=> Nitrite + Reduced azurin + H+ (R00785, EC 1.7.2.1). Catalysed by nitrite reductase (NO-forming): F1D97_08925.
